iJN1463_naringenin_corrected (SBGlab/introduccion_a_FLYCOP): Amino Acid Metabolism
Organism: Pseudomonas putida KT2440
3 reactions and 3 genes.
The model file names no subsystems; reactions are grouped by the subsystem or pathway that their identifiers have in BiGG, VMH, KEGG or MetaCyc, so a group may be only a fragment of its pathway.

1. Carboxyspermidine dehydrogenase, EC 1.5.1.43
   L-Aspartate 4-semialdehyde + H+ + NADPH + Putrescine → Carboxyspermidine + H2O + NADP+  (cytosol)
   Genes: PP_2928

2. Carboxynorspermidine decarboxylase, EC 4.1.1, 4.1.1.96
   Carboxyspermidine + H+ → CO2 + Spermidine  (cytosol)
   Genes: PP_2929

3. PUTA3, EC 1.2.1.88, 1.5.1.12
   L-Glutamate 5-semialdehyde + H2O + NAD+ → L-Glutamate + 2 H+ + NADH  (cytosol)
   Genes: PP_4947

Genes: PP_2929, PP_2928, PP_4947